Pathway: Biosynthesis of nucleotide sugars - Alteromonas mediterranea 615
KEGG pathway amh01250
Organism: Alteromonas mediterranea 615 (Prokaryotes > Bacteria > other Gammaproteobacteria > Alteromonas)
The steps and any description are KEGG's general ones. This genome's genes are matched to them by orthology.
Class: Pathway map

CMP-KDO biosynthesis, ribulose-5P => CMP-KDO (module M00063, complete in this genome):
(1) D-Ribulose 5-phosphate => D-Arabinose 5-phosphate. D-Arabinose 5-phosphate <=> D-Ribulose 5-phosphate (R01530, EC 5.3.1.13). Catalysed by arabinose-5-phosphate isomerase: I633_04010.
(2) D-Arabinose 5-phosphate => 3-Deoxy-D-manno-octulosonate 8-phosphate. 3-Deoxy-D-manno-octulosonate 8-phosphate + Orthophosphate <=> Phosphoenolpyruvate + D-Arabinose 5-phosphate + H2O (R03254, EC 2.5.1.55). Catalysed by 2-dehydro-3-deoxyphosphooctonate aldolase (KDO 8-P synthase): I633_07795.
(3) 3-Deoxy-D-manno-octulosonate 8-phosphate => 3-Deoxy-D-manno-octulosonate. 3-Deoxy-D-manno-octulosonate 8-phosphate + H2O <=> 3-Deoxy-D-manno-octulosonate + Orthophosphate (R03350, EC 3.1.3.45). Catalysed by 3-deoxy-D-manno-octulosonate 8-phosphate phosphatase (KDO 8-P phosphatase): I633_04005.
(4) 3-Deoxy-D-manno-octulosonate => CMP-3-deoxy-D-manno-octulosonate. CTP + 3-Deoxy-D-manno-octulosonate <=> Diphosphate + CMP-3-deoxy-D-manno-octulosonate (R03351, EC 2.7.7.38). Catalysed by 3-deoxy-manno-octulosonate cytidylyltransferase (CMP-KDO synthetase): I633_10180.

dTDP-L-Rha biosynthesis, Glc-1P => dTDP-L-Rha (module M00793, complete in this genome):
(1) D-Glucose 1-phosphate => dTDP-glucose. dTTP + D-Glucose 1-phosphate <=> Diphosphate + dTDP-glucose (R02328, EC 2.7.7.24). Catalysed by glucose-1-phosphate thymidylyltransferase: I633_18180.
(2) dTDP-glucose => dTDP-4-oxo-6-deoxy-D-glucose. dTDP-glucose <=> dTDP-4-oxo-6-deoxy-D-glucose + H2O (R06513, EC 4.2.1.46). Catalysed by dTDP-glucose 4,6-dehydratase: I633_18165.
(3) dTDP-4-oxo-6-deoxy-D-glucose <=> dTDP-4-dehydro-beta-L-rhamnose (R06514, EC 5.1.3.13). Catalysed by dTDP-4-dehydrorhamnose 3,5-epimerase: I633_18175.
(4) dTDP-4-dehydro-beta-L-rhamnose => dTDP-L-rhamnose. dTDP-L-rhamnose + NADP+ <=> dTDP-4-dehydro-beta-L-rhamnose + NADPH + H+ (R02777, EC 1.1.1.133). Catalysed by dTDP-4-dehydrorhamnose reductase: I633_18170.

UDP-Glc biosynthesis, Glc => UDP-Glc (module M00549, complete in this genome):
(1) alpha-D-Glucose => alpha-D-Glucose 6-phosphate. ATP + alpha-D-Glucose <=> ADP + alpha-D-Glucose 6-phosphate (R01786, EC 2.7.1.2). Catalysed by glucokinase: I633_12575.
(2) alpha-D-Glucose 6-phosphate => D-Glucose 1-phosphate. D-Glucose 1-phosphate <=> alpha-D-Glucose 6-phosphate (R00959, EC 5.4.2.2). Catalysed by phosphoglucomutase: I633_07885.
(3) D-Glucose 1-phosphate => UDP-glucose. UTP + D-Glucose 1-phosphate <=> Diphosphate + UDP-glucose (R00289, EC 2.7.7.9). Catalysed by UTP--glucose-1-phosphate uridylyltransferase: I633_04850.

GDP-L-Fuc biosynthesis, GDP-Man => GDP-L-Fuc (module M01016, complete in this genome):
(1) GDP-mannose => GDP-4-dehydro-6-deoxy-D-mannose. GDP-mannose <=> GDP-4-dehydro-6-deoxy-D-mannose + H2O (R00888, EC 4.2.1.47). Catalysed by GDPmannose 4,6-dehydratase: I633_18260.
(2) GDP-4-dehydro-6-deoxy-D-mannose => GDP-L-fucose. GDP-L-fucose + NADP+ <=> GDP-4-dehydro-6-deoxy-D-mannose + NADPH + H+ (R05692, EC 1.1.1.271). Catalysed by GDP-L-fucose synthase: I633_18230.

UDP-GlcA/GalA biosynthesis, UDP-Glc => UDP-GlcA => UDP-GalA (module M00999, complete in this genome):
(1) UDP-glucose => UDP-glucuronate. UDP-glucose + H2O + 2 NAD+ <=> UDP-glucuronate + 2 NADH + 2 H+ (R00286, EC 1.1.1.22). Catalysed by UDPglucose 6-dehydrogenase: I633_18150.
(2) UDP-glucuronate <=> UDP-D-galacturonate (R01385, EC 5.1.3.6). Catalysed by UDP-glucuronate 4-epimerase: I633_14475.

UDP-ManNAcA biosynthesis, UDP-GlcNAc => UDP-ManNAcA (module M01014, complete in this genome):
(1) UDP-N-acetyl-alpha-D-glucosamine <=> UDP-N-acetyl-D-mannosamine (R00420, EC 5.1.3.14). Catalysed by UDP-N-acetylglucosamine 2-epimerase (non-hydrolysing): I633_14545.
(2) UDP-N-acetyl-D-mannosamine => UDP-N-acetyl-D-mannosaminouronate. UDP-N-acetyl-D-mannosamine + 2 NAD+ + H2O <=> UDP-N-acetyl-D-mannosaminouronate + 2 NADH + 2 H+ (R03317, EC 1.1.1.336). Catalysed by UDP-N-acetyl-D-mannosaminuronic acid dehydrogenase: I633_14540.

UDP-MurNAc biosynthesis, Fru-6P => UDP-MurNAc (module M00995, partly present):
(1) D-Fructose 6-phosphate => D-Glucosamine 6-phosphate. Reaction R00768. No gene is listed for this step.
(2) D-Glucosamine 6-phosphate => alpha-D-Glucosamine 1-phosphate. alpha-D-Glucosamine 1-phosphate <=> D-Glucosamine 6-phosphate (R02060, EC 5.4.2.10). Catalysed by phosphoglucosamine mutase: glmM (I633_09835).
(3) alpha-D-Glucosamine 1-phosphate => N-Acetyl-alpha-D-glucosamine 1-phosphate. Acetyl-CoA + alpha-D-Glucosamine 1-phosphate <=> CoA + N-Acetyl-alpha-D-glucosamine 1-phosphate (R05332, EC 2.3.1.157). Catalysed by bifunctional UDP-N-acetylglucosamine pyrophosphorylase / glucosamine-1-phosphate N-acetyltransferase: I633_20090.
(4) N-Acetyl-alpha-D-glucosamine 1-phosphate => UDP-N-acetyl-alpha-D-glucosamine. UTP + N-Acetyl-alpha-D-glucosamine 1-phosphate <=> Diphosphate + UDP-N-acetyl-alpha-D-glucosamine (R00416, EC 2.7.7.23). Catalysed by bifunctional UDP-N-acetylglucosamine pyrophosphorylase / glucosamine-1-phosphate N-acetyltransferase: I633_20090.
(5) UDP-N-acetyl-alpha-D-glucosamine => UDP-N-acetyl-3-(1-carboxyvinyl)-D-glucosamine. Reaction R00660. No gene is listed for this step.
(6) UDP-N-acetyl-3-(1-carboxyvinyl)-D-glucosamine => UDP-N-acetylmuramate. UDP-N-acetylmuramate + NAD+ <=> UDP-N-acetyl-3-(1-carboxyvinyl)-D-glucosamine + NADH + H+ (R03191, EC 1.3.1.98). Catalysed by UDP-N-acetylmuramate dehydrogenase: I633_18090. Alternatively: UDP-N-acetylmuramate + NADP+ <=> UDP-N-acetyl-3-(1-carboxyvinyl)-D-glucosamine + NADPH + H+ (R03192, EC 1.3.1.98). Catalysed by UDP-N-acetylmuramate dehydrogenase: I633_18090.

GDP-D-Rha4N biosynthesis, Fru-6P => GDP-D-Rha4N (module M01006, partly present):
(1) D-Fructose 6-phosphate <=> D-Mannose 6-phosphate. Reaction R00772. No gene is listed for this step.
(2) D-Mannose 6-phosphate <=> D-Mannose 1-phosphate (R01818, EC 5.4.2.8). Catalysed by phosphomannomutase: I633_10220.
(3) D-Mannose 1-phosphate => GDP-mannose. GTP + D-Mannose 1-phosphate <=> Diphosphate + GDP-mannose (R00885, EC 2.7.7.13). Catalysed by mannose-1-phosphate guanylyltransferase: I633_18310.
(4) GDP-mannose => GDP-4-dehydro-6-deoxy-D-mannose. Reaction R00888 (I633_18260), as in step 1 of module M01016.
(5) GDP-4-dehydro-6-deoxy-D-mannose => GDP-4-amino-4,6-dideoxy-alpha-D-mannose. Reaction R10460. No gene is listed for this step.

Further reactions:
UDP-2,4-bis(acetamido)-2,4,6-trideoxy-beta-L-altropyranose => 2,4-Bis(acetamido)-2,4,6-trideoxy-beta-L-altropyranose. UDP-2,4-bis(acetamido)-2,4,6-trideoxy-beta-L-altropyranose + H2O <=> 2,4-Bis(acetamido)-2,4,6-trideoxy-beta-L-altropyranose + UDP (R09834, EC 3.6.1.57). Catalysed by UDP-2,4-diacetamido-2,4,6-trideoxy-beta-L-altropyranose hydrolase: I633_05500.
Pseudaminic acid => CMP-pseudaminic acid. Pseudaminic acid + CTP <=> CMP-pseudaminic acid + Diphosphate (R09843, EC 2.7.7.81). Catalysed by pseudaminic acid cytidylyltransferase: I633_05505.
Sedoheptulose 7-phosphate <=> D-glycero-beta-D-manno-Heptose 7-phosphate (R05645, EC 5.3.1.28). Catalysed by D-sedoheptulose 7-phosphate isomerase: I633_05035.
Sedoheptulose 7-phosphate <=> D-glycero-alpha-D-manno-Heptose 7-phosphate (R09769, EC 5.3.1.28). Catalysed by D-sedoheptulose 7-phosphate isomerase: I633_05035.
UDP-glucose <=> UDP-alpha-D-galactose (R00291, EC 5.1.3.2). Catalysed by UDP-glucose 4-epimerase: I633_01350, I633_04795.
D-Glucose 1-phosphate => ADP-glucose. ATP + D-Glucose 1-phosphate <=> Diphosphate + ADP-glucose (R00948, EC 2.7.7.27). Catalysed by glucose-1-phosphate adenylyltransferase: glgC (I633_08635).
alpha-D-Glucose 6-phosphate <=> D-Fructose 6-phosphate (R13199, EC 5.3.1.9). Catalysed by glucose-6-phosphate isomerase: pgi (I633_15905).
D-Fructose => D-Fructose 6-phosphate. ATP + D-Fructose <=> ADP + D-Fructose 6-phosphate (R00760, EC 2.7.1.4). Catalysed by fructokinase: I633_19275.

Modules complete in this genome:
CMP-KDO biosynthesis, ribulose-5P => CMP-KDO (M00063)
UDP-Glc biosynthesis, Glc => UDP-Glc (M00549)
dTDP-L-Rha biosynthesis, Glc-1P => dTDP-L-Rha (M00793)
GDP-L-Fuc biosynthesis, GDP-Man => GDP-L-Fuc (M01016)
UDP-GlcA/GalA biosynthesis, UDP-Glc => UDP-GlcA => UDP-GalA (M00999)
UDP-ManNAcA biosynthesis, UDP-GlcNAc => UDP-ManNAcA (M01014)
